Organism: Saccharomyces cerevisiae
Category: Metabolite Pathway / Metabolic

## Description
The biosynthesis of cardiolipin (CL) begins in the endoplasmic reticulum. Glycerone phosphate interacts with an NADPH resulting in the release of NADP and glycerol 3-phosphate. Glycerol 3-phosphate reacts with glycerol-3-phosphate O-acyltransferase resulting in the release of 1-acyl-sn-glycerol 3-phosphate (lysophosphatidic acid or LysoPA). The resulting compound reacts with an acyl-CoA via lysophosphatidate acyltransferase, resulting in the release of a phosphatidic acid (PA or 1,2-diacyl-sn-glycerol 3-phosphate). Phosphatidic acid is transported to the mitochondrial outer membrane. Once in, it gets transported into the mitochondrial inner membrane. The phosphatidic acid reacts with cytidine triphosphate through a phosphatidate cytidyltransferase resulting in the release of a CDP-diacylglycerol (CDP-DG). The resulting compound reacts with a glycerol 3-phosphate through a CDP-diacylglycerol-glycerol-3-phosphate 3-phosphatidyltransferase resulting in the release of cytidine monophosphate and phosphatidylglycerophosphate (PGP). PGP reacts with phosphatidylglycerophosphatase GEP4 resulting in the release of phosphatidylglycerol (PG). PG reacts with a CDP-DG through a cardiolipin synthase resulting in the release of CL and cytidine monophosphate. Cardiolipin remodelling begins with the removal of an acyl chain to form 1-monolysocardiolipin (1-MLCL) via the lipase Cld1p. This is followed by the enzyme Taz1p transferring an acyl chain from a phospholipid (e.g. phosphatidylcholine) to reform cardiolipin.

## Reactions
1. Hydrogen Ion + Glycerone phosphate + NADPH => NADP + Glycerol 3-phosphate
2. (2E)-Hexadecenoyl-CoA + Glycerol 3-phosphate => Coenzyme A + 1-palmitoylglycerol 3-phosphate; catalyst: Glycerol-3-phosphate O-acyltransferase (GPT2, SCT1)
3. Palmityl-CoA + 1-palmitoylglycerol 3-phosphate => Coenzyme A + PA(14:1(11Z)/15:0); catalyst: oleoyl-CoA: lysophosphatidate acyltransferase (LOA1, ALE1, TGL4, SLC1, TGL5)
4. Transport: PA(14:1(11Z)/15:0) [Mitochondrial Outer Membrane] => PA(14:1(11Z)/15:0) [Inner Membrane]; transporter: Ups1/Mdm35p heterodimer (UPS1, MDM35)
5. Transport: PA(14:1(11Z)/15:0) [Endoplasmic Reticulum] => PA(14:1(11Z)/15:0) [Mitochondrial Outer Membrane]; transporter: ERMES COMPLEX (MMM1, MDM12, MDM10, MDM34)
6. Cytidine triphosphate + Hydrogen Ion + PA(14:1(11Z)/15:0) => CDP-DG(14:1(11Z)/15:0) + Pyrophosphate; catalyst: Phosphatidate cytidylyltransferase (CDS1, TAM41); EC 2.7.7.41
7. CDP-DG(14:1(11Z)/15:0) + Glycerol 3-phosphate => Cytidine monophosphate + PGP(16:0/16:0) + Hydrogen Ion; catalyst: CDP-diacylglycerol--glycerol-3-phosphate 3-phosphatidyltransferase (PGS1); EC 2.7.8.5
8. Water + PGP(16:0/16:0) => PG(16:0/16:0) + Phosphate; catalyst: Phosphatidylglycerophosphatase GEP4, mitochondrial (GEP4); EC 3.1.3.27
9. PG(16:0/16:0) + CDP-DG(18:1(11Z)/25:1(9Z)) => Cytidine monophosphate + Hydrogen Ion + CL(14:1(11Z)/15:0/18:1(11Z)/25:1(9Z)); catalyst: Cardiolipin synthase (CMP-forming) (CRD1); EC 2.7.8.41
10. CL(14:1(11Z)/15:0/18:1(11Z)/25:1(9Z)) => CL(14:1(11Z)/15:0/18:1(11Z)/25:1(9Z)) (the change is not specified)
11. CL(14:1(11Z)/15:0/18:1(11Z)/25:1(9Z)) => 1-MLCL(0:0/16:0/16:0/16:0); catalyst: lipase Cldp1 (CENPK1137D_3078)
12. 1-MLCL(0:0/16:0/16:0/16:0) => 2-MLCL(16:0/16:0/16:0/0:0)
13. 2-MLCL(16:0/16:0/16:0/0:0) => 2-MLCL(16:0/16:0/16:0/0:0) (the change is not specified)
14. 2-MLCL(16:0/16:0/16:0/0:0) => CL(14:1(11Z)/15:0/18:1(11Z)/25:1(9Z)); catalyst: transacylase Taz1p (CENPK1137D_1833)

## Proteins
Glycerol-3-phosphate O-acyltransferase 2 (GPT2, P36148); Glycerol-3-phosphate O-acyltransferase 1 (SCT1, P32784); acyl-CoA:lyso-phospholipid acyltransferase (ALE1, Q08548); Probable 1-acyl-sn-glycerol-3-phosphate acyltransferase (SLC1, P33333); Lipase 4 (TGL4, P36165); Lysophosphatidic acid:oleoyl-CoA acyltransferase 1 (LOA1, Q06508); Lipase 5 (TGL5, Q12043); CDP-diacylglycerol--glycerol-3-phosphate 3-phosphatidyltransferase (PGS1, P25578); Phosphatidate cytidylyltransferase, mitochondrial (TAM41, P53230); Phosphatidylglycerophosphatase GEP4, mitochondrial (GEP4, P38812); Protein UPS1, mitochondrial (UPS1, Q05776); Mitochondrial distribution and morphology protein 34 (MDM34, P53083); Phosphatidate cytidylyltransferase (CDS1, P38221); Mitochondrial distribution and morphology protein 35 (MDM35, O60200); Maintenance of mitochondrial morphology protein 1 (MMM1, P41800); Mitochondrial distribution and morphology protein 10 (MDM10, P18409); Mitochondrial distribution and morphology protein 12 (MDM12, Q92328); Cardiolipin synthase (CMP-forming) (CRD1, Q07560); lipase Cldp1 (CENPK1137D_3078, N1P9W4); transacylase Taz1p (CENPK1137D_1833, N1NWI7)

## Metabolites
(2E)-Hexadecenoyl-CoA; 1-MLCL(0:0/16:0/16:0/16:0); 1-palmitoylglycerol 3-phosphate; 2-MLCL(16:0/16:0/16:0/0:0); CDP-DG(14:1(11Z)/15:0); CDP-DG(18:1(11Z)/25:1(9Z)); CL(14:1(11Z)/15:0/18:1(11Z)/25:1(9Z)); Coenzyme A; Cytidine monophosphate; Cytidine triphosphate; Glycerol 3-phosphate; Glycerone phosphate; Hydrogen Ion; NADP; NADPH; PA(14:1(11Z)/15:0); PG(16:0/16:0); PGP(16:0/16:0); Palmityl-CoA; Phosphate; Pyrophosphate; Water

## References
PMID 8196651, PMID 7961476, PMID 15210723, PMID 7476212, PMID 8789261, PMID 9169874, PMID 11544256, PMID 8196765, PMID 24374639, PMID 7608137, PMID 1332308, PMID 8972579, PMID 8203164

Pathway: Cardiolipin Biosynthesis CL(14:1(11Z)/15:0/18:1(11Z)/25:1(9Z)) (SMP0008923, PW009781)